Lactobacillus sp. UMNPBX3 (Tjmoutinho/Lactobacillus): Glycolysis / Gluconeogenesis
Organism: Lactobacillus sp. UMNPBX3
19 reactions and 29 genes.
The model file names no subsystems; reactions are grouped by the subsystem or pathway that their identifiers have in BiGG, VMH, KEGG or MetaCyc, so a group may be only a fragment of its pathway.

1. ITP:oxaloacetate carboxy-lyase (adding ITP; phosphoenolpyruvate-forming) (rxn00519_c), EC 4.1.1.32
   Oxaloacetate + ITP ⇌ CO2 + Phosphoenolpyruvate + IDP  (cytosol)
   Genes: 2042044_._3_._peg_._1668

2. ATP:pyruvate 2-O-phosphotransferase (rxn00148_c), EC 2.7.1.40
   ATP + Pyruvate ⇌ ADP + Phosphoenolpyruvate + H+  (cytosol)
   Genes: 2042044_._3_._peg_._1522

3. 2-phospho-D-glycerate hydro-lyase (phosphoenolpyruvate-forming) (rxn00459_c), EC 4.2.1.11
   2-Phospho-D-glycerate ⇌ H2O + Phosphoenolpyruvate  (cytosol)
   Genes: 2042044_._3_._peg_._143

4. D-Glyceraldehyde-3-phosphate:NAD+ oxidoreductase(phosphorylating) (rxn00781_c), EC 1.2.1.12, 1.2.1.59
   NAD + Phosphate + Glyceraldehyde3-phosphate ⇌ NADH + H+ + 1,3-Bisphospho-D-glycerate  (cytosol)
   Genes: 2042044_._3_._peg_._146

5. ATP:3-phospho-D-glycerate 1-phosphotransferase (rxn01100_c), EC 2.7.2.3
   ATP + 3-Phosphoglycerate ⇌ ADP + 1,3-Bisphospho-D-glycerate  (cytosol)
   Genes: 2042044_._3_._peg_._145

6. 3-phospho-D-glycerate 1,2-phosphomutase (rxn01216_c), EC 5.4.2.1, 5.4.2.4
   H+ + 1,3-Bisphospho-D-glycerate ⇌ DPG  (cytosol)
   Genes: 2042044_._3_._peg_._1390

7. GTP:oxaloacetate carboxy-lyase (adding GTP;phosphoenolpyruvate-forming) (rxn00305_c), EC 4.1.1.32
   Oxaloacetate + GTP → CO2 + GDP + Phosphoenolpyruvate  (cytosol)
   Genes: 2042044_._3_._peg_._1668

8. (S)-Lactate:NAD+ oxidoreductase (rxn00499_c), EC 1.1.1.27
   NAD + L-Lactate ⇌ NADH + Pyruvate + H+  (cytosol)
   Genes: (2042044_._3_._peg_._1045 or 2042044_._3_._peg_._1318 or 2042044_._3_._peg_._1396 or 2042044_._3_._peg_._326 or 2042044_._3_._peg_._62 or 2042044_._3_._peg_._862 or 2042044_._3_._peg_._968) or (2042044_._3_._peg_._1045 or 2042044_._3_._peg_._1318 or 2042044_._3_._peg_._1396 or 2042044_._3_._peg_._326 or 2042044_._3_._peg_._62 or 2042044_._3_._peg_._862 or 2042044_._3_._peg_._968)

9. pyruvate:thiamin diphosphate acetaldehydetransferase (decarboxylating) (rxn00011_c), EC 1.2.4.1, 2.2.1.6, 4.1.1.1
   Pyruvate + TPP + H+ → CO2 + 2-Hydroxyethyl-ThPP  (cytosol)
   Genes: 2042044_._3_._peg_._978 or (2042044_._3_._peg_._1149 and 2042044_._3_._peg_._1150)

10. 2-(alpha-Hydroxyethyl)thiamine diphosphate:lipoamide (rxn02342_c), EC 1.2.4.1
   Lipoamide + 2-Hydroxyethyl-ThPP ⇌ TPP + S-Acetyldihydrolipoamide  (cytosol)
   Genes: 2042044_._3_._peg_._1149 and 2042044_._3_._peg_._1150

11. acetyl-CoA:enzyme N6-(dihydrolipoyl)lysine S-acetyltransferase (rxn01871_c), EC 2.3.1.12
   Acetyl-CoA + Dihydrolipoamide ⇌ CoA + S-Acetyldihydrolipoamide  (cytosol)
   Genes: 2042044_._3_._peg_._1148

12. D-glyceraldehyde-3-phosphate aldose-ketose-isomerase (rxn00747_c), EC 5.3.1.1
   Glyceraldehyde3-phosphate ⇌ Glycerone-phosphate  (cytosol)
   Genes: 2042044_._3_._peg_._113 or 2042044_._3_._peg_._1425 or 2042044_._3_._peg_._144

13. 2-Phospho-D-glycerate 2,3-phosphomutase (rxn01106_c), EC 5.4.2.1, 5.4.2.11, 5.4.2.12
   2-Phospho-D-glycerate ⇌ 3-Phosphoglycerate  (cytosol)
   Genes: 2042044_._3_._peg_._1780 or 2042044_._3_._peg_._2086

14. Ethanol:NAD+ oxidoreductase (rxn00543_c), EC 1.1.1.1, 1.1.1.71
   NAD + Ethanol ⇌ NADH + H+ + Acetaldehyde  (cytosol)
   Genes: (2042044_._3_._peg_._1039 or 2042044_._3_._peg_._206 or 2042044_._3_._peg_._659) or (2042044_._3_._peg_._1039 or 2042044_._3_._peg_._206 or 2042044_._3_._peg_._659)

15. alpha-D-Glucose 1-phosphate 1,6-phosphomutase (rxn00704_c), EC 5.4.2.2, 5.4.2.5
   Glucose-1-phosphate ⇌ D-glucose-6-phosphate  (cytosol)
   Genes: 2042044_._3_._peg_._873

16. alpha-D-Glucose 6-phosphate ketol-isomerase (rxn01977_c), EC 5.1.3.15, 5.3.1.9
   D-glucose-6-phosphate ⇌ beta-D-Glucose 6-phosphate  (cytosol)
   Genes: 2042044_._3_._peg_._92

17. beta-D-Glucose 6-phosphate ketol-isomerase (rxn02380_c), EC 5.3.1.9
   beta-D-Glucose 6-phosphate ⇌ D-fructose-6-phosphate  (cytosol)
   Genes: 2042044_._3_._peg_._92

18. ATP:beta-D-glucose 6-phosphotransferase (rxn01169_c), EC 2.7.1.1, 2.7.1.2
   ATP + beta-D-Glucose ⇌ ADP + H+ + beta-D-Glucose 6-phosphate  (cytosol)
   Genes: 2042044_._3_._peg_._775

19. D-glucose 1-epimerase (rxn01171_c), EC 5.1.3.3
   D-Glucose ⇌ beta-D-Glucose  (cytosol)
   Genes: 2042044_._3_._peg_._1013

Genes: 2042044_._3_._peg_._1149, 2042044_._3_._peg_._1150, 2042044_._3_._peg_._1668, 2042044_._3_._peg_._1522, 2042044_._3_._peg_._146, 2042044_._3_._peg_._92, 2042044_._3_._peg_._1045, 2042044_._3_._peg_._1318, 2042044_._3_._peg_._1396, 2042044_._3_._peg_._326, 2042044_._3_._peg_._62, 2042044_._3_._peg_._862, 2042044_._3_._peg_._968, 2042044_._3_._peg_._113, 2042044_._3_._peg_._1425, 2042044_._3_._peg_._144, 2042044_._3_._peg_._1148, 2042044_._3_._peg_._775, 2042044_._3_._peg_._145, 2042044_._3_._peg_._1780, 2042044_._3_._peg_._2086, 2042044_._3_._peg_._1039, 2042044_._3_._peg_._206, 2042044_._3_._peg_._659, 2042044_._3_._peg_._978, 2042044_._3_._peg_._143, 2042044_._3_._peg_._1390, 2042044_._3_._peg_._873, 2042044_._3_._peg_._1013